Gut microbiome atlas model msp_0043, a genome-scale metabolic model of Bacteroides coprocola (metagenomic species pangenome msp_0043): subsystems with one or two reactions
The model file names no subsystems; reactions are grouped by the subsystem or pathway that their identifiers have in BiGG, VMH, KEGG or MetaCyc, so a group may be only a fragment of its pathway.

(aminomethyl)phosphonate degradation
- H2O + PPi → 2 Phosphate + 2 H+ in the cytosol. Pyrophosphate phosphohydrolase (EC 3.6.1.1), no gene assigned.

Tropane, piperidine and pyridine alkaloid biosynthesis
- 2 Putrescine ⇌ NH3 + Homospermidine in the cytosol. Putrescine:putrescine 4-aminobutyltransferase (ammonia-forming) (EC 2.5.1.44), no gene assigned.

pyruvate fermentation to acetate and lactate I
- NAD + CoA + Pyruvate → NADH + CO2 + Acetyl-CoA in the cytosol. pyruvate:NAD+ 2-oxidoreductase (CoA-acetylating) (EC 1.2.4.1, 1.8.1.4, 2.3.1.12, 1.2.1.51), no gene assigned.

Taurine and hypotaurine metabolism
- Phosphate + Acetyl-CoA + H+ ⇌ CoA + Acetylphosphate in the cytosol. Acetyl-CoA:orthophosphate acetyltransferase (EC 2.3.1.8), no gene assigned.
- ADP + Acetylphosphate → ATP + Acetate + H+ in the cytosol. ATP:acetate phosphotransferase (EC 2.7.2.1, 2.7.2.15), no gene assigned.

superoxide radicals degradation
- 2 O2- → O2 + H2O2 in the cytosol. Superoxide:superoxide oxidoreductase (EC 1.15.1.1), no gene assigned.

glucose and glucose-1-phosphate degradation
- H2O + Glucose-1-phosphate → Phosphate + D-Glucose + H+ in the cytosol. D-Glucose-1-phosphate phosphohydrolase (EC 3.1.3.10), no gene assigned.

Carbon fixation pathways in prokaryotes
- Acetyl-CoA + Oxaloacetate → (3S)-Citryl-CoA in the cytosol. (3S)-Citryl-CoA oxaloacetate-lyase (EC 4.1.3.34), no gene assigned.

D-Alanine metabolism
- L-Alanine ⇌ D-Alanine in the cytosol. L-Alanine racemase (EC 5.1.1.1), no gene assigned.
- ATP + 2 D-Alanine → ADP + Phosphate + H+ + Ala-Ala in the cytosol. D-AlanineD-Alanine ligase (ADP-forming) (EC 6.3.2.4), no gene assigned.

superpathway of chorismate metabolism
- H2O + GTP → Formate + H+ + 7,8-Dihydroneopterin 3'-triphosphate in the cytosol. GTP 7,8-8,9-dihydrolase (EC 3.5.4.16), no gene assigned.

S-methyl-5-thio-alpha-D-ribose 1-phosphate degradation II
- MTTL + O-Acetyl-L-homoserine → Acetate + L-Methionine + H+ in the cytosol. O-Acetyl-L-homoserine acetate-lyase (adding methanethiol) (EC 2.5.1.49, 4.2.99.10), no gene assigned.

trehalose biosynthesis I
- UDP-glucose + D-glucose-6-phosphate ⇌ UDP + Trehalose 6-phosphate in the cytosol. UDPglucose:D-glucose-6-phosphate 1-alpha-D-glucosyltransferase (EC 2.4.1.15), no gene assigned.

sorbitol biosynthesis II
- D-Glucose + D-Fructose → Gluconolactone + Sorbitol in the cytosol. D-Glucose:D-fructose oxidoreductase (EC 1.1.99.28), no gene assigned.

beta-alanine biosynthesis II
- ATP + CoA + H+ + Propionate → PPi + AMP + Propionyl-CoA in the cytosol. Propanoate:CoA ligase (AMP-forming) (EC 6.2.1.17, 6.2.1.1), no gene assigned.

glycerol degradation V
- Phosphoenolpyruvate + Glycerone → Pyruvate + Glycerone-phosphate in the cytosol. Phosphoenolpyruvate:glycerone phosphotransferase (EC 2.7.1.121), no gene assigned.

choline-O-sulfate degradation
- H2O + Choline sulfate → Sulfate + H+ + Choline in the cytosol. Choline sulfate sulfohydrolase (EC 3.1.6.6), no gene assigned.

Carbon fixation in photosynthetic organisms
- D-fructose-6-phosphate + Glyceraldehyde3-phosphate ⇌ D-Xylulose5-phosphate + D-Erythrose4-phosphate in the cytosol. D-Fructose 6-phosphate:D-glyceraldehyde-3-phosphate glycolaldehyde (EC 2.2.1.1), no gene assigned.
- Sedoheptulose 1,7-bisphosphate ⇌ Glycerone-phosphate + D-Erythrose4-phosphate in the cytosol. Sedoheptulose 1,7-bisphosphate D-glyceraldehyde-3-phosphate-lyase (EC 4.1.2.13), no gene assigned.

Synthesis and degradation of ketone bodies
- HMG-CoA ⇌ Acetyl-CoA + Acetoacetate in the cytosol. (S)-3-Hydroxy-3-methylglutaryl-CoA acetoacetate-lyase (EC 4.1.3.4), no gene assigned.
- NAD + (R)-3-Hydroxybutanoate ⇌ NADH + H+ + Acetoacetate in the cytosol. (R)-3-Hydroxybutanoate:NAD+ oxidoreductase (EC 1.1.1.30), no gene assigned.

superpathway of (Kdo)2-lipid A biosynthesis
- D-Arabinose5-phosphate ⇌ D-Ribulose5-phosphate in the cytosol. D-Arabinose-5-phosphate ketol-isomerase (EC 5.3.1.13), no gene assigned.

L-idonate degradation
- NADH + H+ + 5-Dehydrogluconate → NAD + GLCN in the cytosol. D-Gluconate:NAD+ 5-oxidoreductase (EC 1.1.1.69), no gene assigned.
- NADPH + H+ + 5-Dehydrogluconate → NADP + GLCN in the cytosol. D-Gluconate:NADP+ 5-oxidoreductase (EC 1.1.1.69), no gene assigned.

sedoheptulose bisphosphate bypass
- ATP + Sedoheptulose7-phosphate → ADP + Sedoheptulose 1,7-bisphosphate in the cytosol. ATP:Sedoheptulose 7-phosphate 1-phosphotransferase (EC 2.7.1.11), no gene assigned.

homospermidine biosynthesis
- Putrescine + Spermidine ⇌ 1,3-Propanediamine + Homospermidine in the cytosol. Spermidine:putrescine 4-aminobutyltransferase (EC 2.5.1.45, 2.5.1.44), no gene assigned.

L-lysine biosynthesis I
- Pyruvate + L-Aspartate4-semialdehyde → 2 H2O + H+ + Dihydrodipicolinate in the cytosol. L-Aspartate-4-semialdehyde hydro-lyase (adding pyruvate and (EC 4.2.1.52), no gene assigned.

C5-Branched dibasic acid metabolism
- Succinyl-CoA + Itaconate ⇌ Succinate + Itaconyl-CoA in the cytosol. Succinyl-CoA:citramalate CoA-transferase (EC 2.8.3.7), no gene assigned.

Penicillin and cephalosporin biosynthesis
- H2O + Cephalosporin C → Acetate + H+ + Deacetylcephalosporin C in the cytosol. Cephalosporin-C acetylhdrolase (EC 3.1.1.41), no gene assigned.
- H2O + Penam → H+ + Penicilloic acid in the cytosol. Penicillin hydrolase (EC 3.5.2.6), no gene assigned.

methylglyoxal degradation VI
- NADH + H+ + D-Lactaldehyde → NAD + (R)-1,2-Propanediol in the cytosol. (R)-Propane-1,2-diol:NAD+ oxidoreductase (EC 1.1.1.77), no gene assigned.

Lysine degradation
- Glycine + 4-Trimethylammoniobutanal ⇌ 3-Hydroxy-N6,N6,N6-trimethyl-L-lysine in the cytosol. 5,10-Methylenetetrahydrofolate:glycine hydroxymethyltransferase (EC 2.1.2.1, 4.1.2.-), no gene assigned.

4-hydroxyphenylacetate degradation
- H+ + 5-Carboxy-2-oxohept-3-enedioate → CO2 + 2-Oxohept-3-enedioate in the cytosol. 5-Oxopent-3-ene-1,2,5-tricarboxylate carboxy-lyase (EC 4.1.1.68), no gene assigned.

D-Arginine and D-ornithine metabolism
- H2O + NADP + 2,4-Diaminopentanoate ⇌ NADPH + NH3 + H+ + 2-Amino-4-oxopentanoate in the cytosol. D-threo-2,4-diaminopentanoate:NADP+ oxidoreductase(phosphorylating) (EC 1.2.1.12, 1.4.1.12), no gene assigned.

lactose degradation II
- H2O + 3-Ketolactose → beta-D-Glucose + 3-Keto-beta-D-galactose in the cytosol. 3-Ketolactose galactohydrolase (EC 3.2.1.23), no gene assigned.

Phenylpropanoid biosynthesis
- H2O + beta-D-Glucosyl-2-coumarinate → D-Glucose + 2-Coumarinate in the cytosol. beta-D-Glucosyl-2-coumarinate glucohydrolase (EC 3.2.1.21), no gene assigned.
- S-Adenosyl-L-methionine + 5-Hydroxyferuloyl-CoA ⇌ S-Adenosyl-homocysteine + H+ + Sinapoyl-CoA in the cytosol. S-adenosyl-L-methionine:caffeoyl-CoA 3-O-methyltransferase (EC 2.1.1.104), no gene assigned.

Caprolactam degradation
- NADPH + H+ + 6-Oxohexanoate → NADP + 6-Hydroxyhexanoate in the cytosol. 6-Hydroxyhexanoate:NADP+ oxidoreductase (EC 1.1.1.2), no gene assigned.

Chlorocyclohexane and chlorobenzene degradation
- NAD + 2,5-Dichloro-2,5-cyclohexadiene-1,4-diol → NADH + H+ + 2,5-Dichlorohydroquinone in the cytosol. 2,5-dichloro-2,5-cyclohexadiene-1,4-diol:NAD+ oxidoreductase (EC 1.3.1.-), no gene assigned.

poly(ribitol phosphate) wall teichoic acid biosynthesis I (B. subtilis)
- UDP-N-acetyl-D-mannosamine + Undecaprenyl diphospho N-acetyl-glucosamine ⇌ UDP + N-Acetyl-beta-D-mannosaminyl-1,4-N-acetyl-D- glucosaminyldiphosphoundecaprenol in the cytosol. UDP-N-acetyl-D-mannosamine:N-acetyl-beta-D- (EC 2.4.1.187), no gene assigned.

Butirosin and neomycin biosynthesis
- NADH + FMN + H+ → NAD + FMNH2 in the cytosol. FMNH2:NAD+ oxidoreductase (EC 1.5.1.29), no gene assigned.
- NADPH + FMN + H+ → NADP + FMNH2 in the cytosol. FMNH2:NADP+ oxidoreductase (EC 1.5.1.29), no gene assigned.

Xylene degradation
- H2O + 2-Hydroxy-5-methyl-cis,cis-muconic semialdehyde → Formate + H+ + 2-Hydroxy-cis-hex-2,4-dienoate in the cytosol. 2-Hydroxy-5-methyl-cis,cis-muconic-semialdehyde formylhydrolase (EC 3.7.1.9), no gene assigned.

Polyketide sugar unit biosynthesis
- 2-Oxoglutarate + dTDP-3-amino-3,6-dideoxy-D-glucose → L-Glutamate + dTDP-3-oxo-6-deoxy-D-glucose in the cytosol. rxn04285 (EC 2.6.1.89), no gene assigned.
- 2-Oxoglutarate + dTDP-3-amino-3,4,6-trideoxy-D-glucose → L-Glutamate + dTDP-3-oxo-4,6-dideoxy-D-glucose in the cytosol. rxn04288 (EC 2.6.1.-), no gene assigned.

Isoflavonoid biosynthesis
- NADPH + H+ + 2'-Hydroformononetin ⇌ NADP + Vestitone in the cytosol. vestitone:NADP+ oxidoreductase (EC 1.3.1.45), no gene assigned.

Biosynthesis of ansamycins
- ribose-5-phosphate + Aminofructose 6-phosphate → Sedoheptulose7-phosphate + Iminoerythrose 4-phosphate in the cytosol. sedoheptulose-7-phosphate:D-glyceraldehyde-3-phosphate (EC 2.2.1.1), no gene assigned.

Biosynthesis of vancomycin group antibiotics
- H+ + Pyridoxamine phosphate + dTDP 1-ester with (6R)-5,6-dihydro-4-hydroxy-6-methyl-5-oxo-2H-pyran ⇌ Pyridoxal phosphate + dTDP-3-amino-2,3,6-trideoxy-D-threo-hexopyranos-4-ulose in the cytosol. rxn04480, no gene assigned.

Naphthalene degradation
- NADH + H+ + 1-Naphthaldehyde → NAD + 1-Naphthalenemethanol in the cytosol. alcohol:NAD+ oxidoreductase (EC 1.1.1.1), no gene assigned.
- NADH + H+ + 2-Naphthaldehyde → NAD + (2-Naphthyl)methanol in the cytosol. alcohol:NAD+ oxidoreductase (EC 1.1.1.1), no gene assigned.

Metabolism of xenobiotics by cytochrome P450
- NADP + 1,2-Dihydronaphthalene-1,2-diol → NADPH + H+ + 1,2-Naphthalenediol in the cytosol. 1,2-Dihydronaphthalene-1,2-diol dehydrogenase (EC 1.3.1.20), no gene assigned.

colanic acid building blocks biosynthesis
- GDP-4-dehydro-D-rhamnose ⇌ GDP-4-keto-6-L-deoxygalactose in the cytosol. rxn04865 (EC 1.1.1.271), no gene assigned.

adenosylcobalamin biosynthesis II (aerobic)
- S-Adenosyl-homocysteine + H+ + Precorrin 2 → S-Adenosyl-L-methionine + Precorrin 1 in the cytosol. S-adenosyl-L-methionine:precorrin-1 C-methyltransferase (EC 2.1.1.107), no gene assigned.
- S-Adenosyl-homocysteine + H+ + Precorrin 1 → S-Adenosyl-L-methionine + UroporphyrinogenIII in the cytosol. S-adenosyl-L-methionine:uroporphyrinogen-III C-methyltransferase (EC 2.1.1.107), no gene assigned.

kojibiose degradation
- Phosphate + H+ + 2-alpha-D-Glucosyl-D-glucose ⇌ D-Glucose + beta-D-Glucose 1-phosphate in the cytosol. 2-alpha-D-glucosyl-D-glucose:phosphate beta-D-glucosyltransferase (EC 2.4.1.230), no gene assigned.

oxalate degradation II
- Oxalate + Formyl-CoA ⇌ Formate + Oxalyl-CoA in the cytosol. formyl-CoA:oxalate CoA-transferase (EC 2.8.3.16), no gene assigned.

long-chain fatty acid activation
- ATP + CoA + H+ + Myristic acid → PPi + AMP + Myristoyl-CoA in the cytosol. fatty-acid--CoA ligase (tetradecanoate) (EC 6.2.1.3), no gene assigned.

N-Glycan biosynthesis
- GDP-mannose + Dolichyl phosphate ⇌ GDP + Dolichyl phosphate D-mannose in the cytosol. GDPmannose:dolichyl-phosphate O-beta-D-mannosyltransferase (EC 2.4.1.83), no gene assigned.

S-adenosyl-L-methionine cycle I
- S-Ribosylhomocysteine → Homocysteine + 4-5-dihydroxy-2-3-pentanedione in the cytosol. S-(5-deoxy-D-ribos-5-yl)-L-homocysteine homocysteine-lyase (EC 4.4.1.21), no gene assigned.

Glycosphingolipid biosynthesis - ganglio series
- H2O + GM2 → N-Acetyl-D-chondrosamine + GM3 in the cytosol. N-Acetyl-D-galactosaminyl-(N-acetylneuraminyl)-D-galactosyl-D- (EC 3.2.1.52), no gene assigned.

UREA CYCLE
- 2 ATP + NH3 + H2CO3 → 2 ADP + Phosphate + H+ + Carbamoylphosphate in the cytosol. rxn07456 (EC 6.3.5.5), no gene assigned.

Ascorbate and aldarate metabolism
- L-Ascorbate + H+ + Protein N-pros-phosphohistidine → Protein histidine + L-Ascorbate 6-phosphate in the cytosol. rxn07486 (EC 2.7.1.69), no gene assigned.
- H2O + L-Galactose 1-phosphate → Phosphate + H+ + L-Galactose in the cytosol. rxn07489 (EC 3.1.3.-), no gene assigned.

Biosynthesis of unsaturated fatty acids
- NADPH + H+ + 3-Oxostearoyl-CoA → NADP + 3-Hydroxystearoyl-CoA in the cytosol. rxn07573 (EC 1.1.1.-), no gene assigned.
- NADPH + H+ + (2E)-Octadecenoyl-CoA → NADP + strcoa in the cytosol. rxn07575 (EC 1.3.1.38), no gene assigned.

Lipoic acid metabolism
- Octanoyl-ACP + Apoprotein → H+ + ACP + Protein N6-(octanoyl)lysine in the cytosol. octanoyl-[acp]:protein N6-octanoyltransferase (EC 2.3.1.181), no gene assigned.
- 2 S-Adenosyl-L-methionine + 2 S + Protein N6-(octanoyl)lysine → 2 L-Methionine + 2 5'-Deoxyadenosine + Protein N6-(lipoyl)lysine in the cytosol. protein N6-(octanoyl)lysine:sulfur sulfurtransferase (EC 2.8.1.8), no gene assigned.

Geraniol degradation
- H2O + NAD + (R)-(+)-Citronellal → NADH + 2 H+ + Citronellate in the cytosol. rxn07876 (EC 1.2.1.-), no gene assigned.
- H2O + NAD + (S)-(-)-Citronellal → NADH + 2 H+ + Citronellate in the cytosol. rxn07885 (EC 1.2.1.-), no gene assigned.

superpathway of cytosolic glycolysis (plants), pyruvate dehydrogenase and TCA cycle
- NAD + CoA + 2-Oxoglutarate → NADH + CO2 + Succinyl-CoA in the cytosol. 2-Oxogluterate dehydrogenase (EC 1.2.4.2, 1.8.1.4, 2.3.1.61), no gene assigned.

superpathway of fatty acid biosynthesis II (plant)
- NADH + H+ + (2E)-Hexadecenoyl-[acp] → NAD + Palmitoyl-ACP in the cytosol. enoyl-[acyl-carrier-protein] reductase (NADH) (n-C16:0) (EC 1.3.1.9), no gene assigned.
- H2O + Palmitoyl-ACP → H+ + Palmitate + ACP in the cytosol. fatty-acyl-ACP hydrolase (EC 3.1.2.14), no gene assigned.

palmitate biosynthesis I (animals and fungi)
- NADPH + H+ + (2E)-Hexadecenoyl-[acp] → NADP + Palmitoyl-ACP in the cytosol. enoyl-[acyl-carrier-protein] reductase (NADPH) (n-C16:0) (EC 1.3.1.10), no gene assigned.

superpathway of branched chain amino acid biosynthesis
- NADPH + H+ + 2-Aceto-2-hydroxybutanoate → NADP + 2,3-Dihydroxy-3-methylvalerate in the cytosol. ketol-acid reductoisomerase (2-Acetolactate) (EC 1.1.1.86), no gene assigned.

spermine and spermidine degradation I
- Acetyl-CoA + Spermidine → CoA + H+ + N1-Acetylspermidine in the cytosol. Spermidine acetyltransferase (EC 2.3.1.57), no gene assigned.

superpathway of phospholipid biosynthesis I (bacteria)
- Glycerol-3-phosphate + strcoa → CoA + 1-octadecanoyl-sn-glycerol 3-phosphate in the cytosol. stearoyl-glycerol-3-phosphate O-acyltransferase (EC 2.3.1.15), no gene assigned.

Flavone and flavonol biosynthesis
- H2O + Luteolin 7-O-[beta-D-glucuronosyl-(1->2)-beta-D-glucuronide]-4'-O-beta-D- glucuronide → Glucuronate + Luteolin 7-O-beta-D-diglucuronide in the cytosol. beta-D-glucuronoside glucuronosohydrolase (EC 3.2.1.31), no gene assigned.

1,5-anhydrofructose degradation
- NADPH + H+ + 1,5-Anhydro-D-fructose → NADP + 1,5-Anhydro-D-mannitol in the cytosol. 1,5-anhydro-D-mannitol:NADP+ oxidoreductase (EC 1.1.1.292), no gene assigned.

sulfide oxidation III (persulfide dioxygenase)
- H2O + O2 + S-Sulfanylglutathione → GSH + Sulfite in the cytosol. S-sulfanylglutathione:oxygen oxidoreductase (EC 1.13.11.18), no gene assigned.

Chloroalkane and chloroalkene degradation
- NAD + trans-3-Chloro-2-propene-1-ol ⇌ NADH + H+ + 3-Chloroallyl aldehyde in the cytosol. trans-3-Chloro-2-propene-1-ol:NAD+ oxidoreductase (EC 1.1.1.1), no gene assigned.
- NAD + cis-3-Chloro-2-propene-1-ol ⇌ NADH + H+ + cis-3-Chloroallyl aldehyde in the cytosol. cis-3-Chloro-2-propene-1-ol:NAD+ oxidoreductase (EC 1.1.1.1), no gene assigned.

ketogluconate metabolism
- NADP + L-Sorbosonate ⇌ NADPH + H+ + 2,5-diketo-D-gluconate in the cytosol. 2-dehydro-L-idonate:NADP+ 5-oxidoreductase (EC 1.1.1.274), no gene assigned.

ATP biosynthesis
- ADP [cytosol] + Phosphate [cytosol] + 4 H+ [extracellularC] → H2O [cytosol] + ATP [cytosol] + 3 H+ [cytosol]. ATP synthase (four protons for one ATP) (periplasm) (EC 3.6.3.14, 7.1.2.2), no gene assigned.

L-leucine degradation I
- ADP + Phosphate + Isovaleryl-CoA → ATP + CoA + Isovaleric acid in the cytosol. 4-Methyl-2-oxopentanoate:NAD+ oxidoreductase (EC 1.2.1.25), no gene assigned.